One subsystem of AGORA2 Cutibacterium acnes HL056PA1, a genome-scale metabolic model of Cutibacterium acnes HL056PA1, version 2.01: 32 reactions and 28 genes.

1. 3-methylbutanoyl-CoA:enzyme N6-(dihydrolipoyl)lysine, EC 2.3.1.168
   dihydrolipoamide + Isovaleryl-CoA <-> S-(2-Methylbutanoyl)-dihydrolipoamide + CoA  (cytosol)
   Genes: HMPREF9617_RS03370 or HMPREF9617_RS10345

2. (S)-2-methylbutanoyl-CoA:enzyme N6-(dihydrolipoyl)lysine S-(2-methylbutanoyl)transferase, EC 2.3.1.168
   2-methylbutanoyl-CoA(4-) + dihydrolipoamide <-> S-(2-Methylbutanoyl)-dihydrolipoamide + CoA  (cytosol)
   Genes: HMPREF9617_RS10345 or HMPREF9617_RS03370

3. acyl-CoA dehydrogenase (Isobutiryl-CoA), EC 1.3.8.1
   2 isobutyryl-CoA(4-) + O2 -> 2 2-Methylprop-2-enoyl-CoA + 2 H2O  (cytosol)
   Genes: HMPREF9617_RS07380

4. (2S)-alpha-Leucine 2,3-aminomutase
   L-leucine <-> (3R)-beta-Leucine  (cytosol)
   Genes: WP_002520436.1 or HMPREF9617_RS03045 or WP_002520105.1 or HMPREF9617_RS06330

5. 2-methylpropanoyl-coa[c]:enzyme N6-(dihydrolipoyl)lysine, EC 2.3.1.168
   dihydrolipoamide + isobutyryl-CoA(4-) <-> S-(2-Methylpropanoyl)-dihydrolipoamide + CoA  (cytosol)
   Genes: HMPREF9617_RS03370 or HMPREF9617_RS10345

6. Isoleucine Transaminase, EC 2.6.1.42
   2-Oxoglutarate + L-isoleucine <-> 3-methyl-2-oxopentanoate + L-glutamate  (cytosol)
   Genes: 765119.3.1889_18.peg

7. 2-oxoisovalerate dehydrogenase (acylating; 3-methyl-2-oxopentanoate), EC 1.2.1.25
   3-methyl-2-oxopentanoate + CoA + NAD+ -> 2-methylbutanoyl-CoA(4-) + CO2 + NADH  (cytosol)

8. (S)-2-methylbutanoyl-CoA:oxygen 2,3-oxidoreductase, EC 1.3.8.1
   2 2-methylbutanoyl-CoA(4-) + O2 -> 2 2-methylcrotonoyl-CoA(4-) + 2 H2O  (cytosol)
   Genes: HMPREF9617_RS07380

9. Leucine Transaminase, EC 2.6.1.42, 2.6.1.6, 2.6.1.67
   2-Oxoglutarate + L-leucine <-> 4-methyl-2-oxopentanoate + L-glutamate  (cytosol)
   Genes: 765119.3.1889_18.peg

10. Valine Transaminase, EC 2.6.1.42, 2.6.1.6
   2-Oxoglutarate + L-valine <-> 3-methyl-2-oxobutanoate + L-glutamate  (cytosol)
   Genes: 765119.3.1889_18.peg

11. 3-methyl-2-oxobutanoate synthase, EC 2.3.3.13, 4.1.3.12
   3-Carboxy-3-hydroxy-4-methylpentanoate + CoA + H+ <-> 3-methyl-2-oxobutanoate + Acetyl-CoA + H2O  (cytosol)
   Genes: 765119.3.1100.peg

12. (2R,3S)-3-methylmalate:NAD+ oxidoreductase
   D-erythro-3-Methylmalate + NAD+ -> 2-Oxobutanoate + CO2 + NADH  (cytosol)
   Genes: 765119.3.1887.peg

13. (S)-2-Aceto-2-hydroxybutanoate pyruvate-lyase (carboxylating), EC 2.2.1.6
   2-Oxobutanoate + Hydroxy ethyl Thiamin diphosphate <-> (S)-2-Aceto-2-hydroxybutanoate + Thiamine diphosphate  (cytosol)
   Genes: 765119.3.1883_6.peg or 765119.3.1884_7.peg

14. (S)-2-Aceto-2-hydroxybutanoate isomerase, EC 1.1.1.86, 5.4.99.3
   (S)-2-Aceto-2-hydroxybutanoate <-> (R)-3-Hydroxy-3-methyl-2-oxopentanoate  (cytosol)
   Genes: (HMPREF9617_RS02425 or WP_002516503.1) or (HMPREF9617_RS02425 or WP_002516503.1)

15. (R)-2,3-Dihydroxy-3-methylpentanoate:NADP+ oxidoreductase, EC 1.1.1.86
   (R)-2,3-Dihydroxy-3-methylpentanoate + NADP+ <-> (R)-3-Hydroxy-3-methyl-2-oxopentanoate + H+ + NADPH  (cytosol)
   Genes: (WP_002516503.1 or HMPREF9617_RS02425) or (HMPREF9617_RS02425 or WP_002516503.1)

16. ketol-acid reductoisomerase (2-Acetolactate), EC 1.1.1.86
   (S)-2-Aceto-2-hydroxybutanoate + H+ + NADPH <-> (R)-2,3-Dihydroxy-3-methylpentanoate + NADP+  (cytosol)
   Genes: 765119.3.1885.peg

17. pyruvatethiamin diphosphate acetaldehydetransferase, EC 2.2.1.6
   H+ + Pyruvate + Thiamine diphosphate -> CO2 + Hydroxy ethyl Thiamin diphosphate  (cytosol)
   Genes: (HMPREF9617_RS02435 and (HMPREF9617_RS02430 or WP_002516510.1)) or HMPREF9617_RS05915 or (HMPREF9617_RS10335 and HMPREF9617_RS10340)

18. 2-Acetolactate pyruvate-lyase (carboxylating), EC 2.2.1.6
   (S)-2-Acetolactate + Thiamine diphosphate <-> Hydroxy ethyl Thiamin diphosphate + Pyruvate  (cytosol)
   Genes: 765119.3.1883_6.peg or 765119.3.1884_7.peg

19. Lipoamide synthase, EC 1.2.4.1
   S-Acetyldihydrolipoamide + Thiamine diphosphate -> Hydroxy ethyl Thiamin diphosphate + lipoamide  (cytosol)
   Genes: HMPREF9617_RS05915 or (HMPREF9617_RS10340 and HMPREF9617_RS10335)

20. 3-isopropylmalate dehydrogenase (EC 1.1.1.85)
   3-Carboxy-2-hydroxy-4-methylpentanoate + NAD+ <-> 3-Carboxy-4-methyl-2-oxopentanoate + H+ + NADH  (cytosol)
   Genes: 765119.3.1887.peg

21. 2-Oxo-4-methyl-3-carboxypentanoate decarboxylation, EC 1.1.1.85
   3-Carboxy-4-methyl-2-oxopentanoate + H+ -> 4-methyl-2-oxopentanoate + CO2  (cytosol)

22. 3-isopropylmalate dehydratase, EC 4.2.1.33
   3-Carboxy-2-hydroxy-4-methylpentanoate <-> 2-Isopropylmaleate + H2O  (cytosol)
   Genes: 765119.3.1894_15.peg or 765119.3.1895_15.peg or 765119.3.1896_16.peg

23. 2-isopropylmalate hydratase, EC 4.2.1.33
   2-Isopropylmaleate + H2O <-> 3-Carboxy-3-hydroxy-4-methylpentanoate  (cytosol)
   Genes: 765119.3.1894_15.peg or 765119.3.1895_15.peg or 765119.3.1896_16.peg

24. ketol-acid reductoisomerase (2,3-dihydroxy-3-methylbutanoate), EC 1.1.1.86
   (R)-2,3-Dihydroxy-3-methylbutanoate + NADP+ <-> (S)-2-Acetolactate + H+ + NADPH  (cytosol)
   Genes: 765119.3.1885.peg

25. (S)-2-Acetolactate isomerase, EC 5.4.99.3, 1.1.1.86
   (S)-2-Acetolactate <-> 2-Oxo-3-hydroxyisovalerate  (cytosol)
   Genes: 765119.3.1885.peg

26. ketol-acid reductoisomerase (2,3-dihydroxy-3-methylbutanoate), EC 1.1.1.86
   (R)-2,3-Dihydroxy-3-methylbutanoate + NADP+ <-> 2-Oxo-3-hydroxyisovalerate + H+ + NADPH  (cytosol)
   Genes: 765119.3.1885.peg

27. Methylmalonyl Coenzyme A Decarboxylase, EC 4.1.1.9
   H+ + (S)-methylmalonyl-CoA(5-) -> CO2 + Propanoyl-CoA  (cytosol)

28. (2R,3S)-2-methylmalyl-CoA hydro-lyase (2-methylfumaryl-CoA-forming)
   L-erythro-3-Methylmalyl-CoA <-> H2O + H+ + Mesaconyl-CoA  (cytosol)
   Genes: WP_002515985.1

29. methylmalonate-semialdehyde dehydrogenase, EC 1.2.1.27
   2-methyl-3-oxopropanoate + CoA + NAD+ -> CO2 + NADH + Propanoyl-CoA  (cytosol)
   Genes: HMPREF9617_RS09370

30. methylmalonate-semialdehyde dehydrogenase (propanol), EC 1.2.1.27
   CoA + NAD+ + Propanal -> H+ + NADH + Propanoyl-CoA  (cytosol)
   Genes: HMPREF9617_RS02630

31. methylmalonate-semialdehyde dehydrogenase (malonic semialdehyde), EC 1.2.1.27
   CoA + 3-oxopropanoate + NAD+ -> Acetyl-CoA + CO2 + NADH  (cytosol)
   Genes: HMPREF9617_RS09370

32. L-Valine carboxy-lyase
   H+ + L-valine <-> CO2 + Isobutylamine  (cytosol)
   Genes: WP_002520241.1

Subsystem: Valine, leucine, and isoleucine metabolism